EXC-STARCH-N27 in an organism or community that the file does not name
Subsystem of GCA_040096145.1 (dienerlab/2026_strain_course), a genome-scale metabolic model of an organism or community that the file does not name. It holds 14 reactions and 21 genes.

- H2O + ATP -> Phosphate + H+ + ADP in the cytosol. ATP phosphohydrolase (protein-secreting) (EC 7.6.2.2), encoded by JBBMFH010000008_1_145 or JBBMFH010000002_1_190 or JBBMFH010000003_1_199 or JBBMFH010000003_1_2 or JBBMFH010000006_1_57 or JBBMFH010000009_1_61 or JBBMFH010000014_1_97 or JBBMFH010000017_1_73 or JBBMFH010000025_1_29 or JBBMFH010000027_1_18 or JBBMFH010000030_1_32 or JBBMFH010000046_1_14.
- H2O [cytosol] + ATP [cytosol] + Amylotriose [extracellular space] -> Phosphate [cytosol] + H+ [cytosol] + ADP [cytosol] + Amylotriose [cytosol]. ATP phosphohydrolase (disaccharide-importing) (EC 7.5.2.1), encoded by JBBMFH010000002_1_190 or JBBMFH010000003_1_199 or JBBMFH010000003_1_2 or JBBMFH010000009_1_61 or JBBMFH010000014_1_97 or JBBMFH010000017_1_73 or JBBMFH010000025_1_29 or JBBMFH010000027_1_18 or JBBMFH010000030_1_32 or JBBMFH010000046_1_14.
- Starch <-> Dextrin in the cytosol. alpha-amylase (EC 3.2.1.1), encoded by JBBMFH010000001_1_34 or JBBMFH010000010_1_24 or JBBMFH010000024_1_18 or JBBMFH010000034_1_18.
- Maltotridecaose-e0 + 6 H2O -> D-Glucose + 6 Maltose in the extracellular space. alpha or beta glcosidase (acting on maltotridecaose) (EC 3.2.1.1), encoded by JBBMFH010000001_1_34 or JBBMFH010000010_1_24 or JBBMFH010000024_1_18 or JBBMFH010000034_1_18.
- H2O [cytosol] + ATP [cytosol] + Maltose [extracellular space] -> Phosphate [cytosol] + H+ [cytosol] + Maltose [cytosol] + ADP [cytosol]. Maltose-ABC transport (EC 3.6.3.18, 3.6.3.19, 3.A.1.1.-), encoded by JBBMFH010000001_1_265 or JBBMFH010000002_1_190 or JBBMFH010000003_1_199 or JBBMFH010000003_1_2 or JBBMFH010000009_1_61 or JBBMFH010000009_1_92 or JBBMFH010000014_1_97 or JBBMFH010000017_1_73 or JBBMFH010000025_1_29 or JBBMFH010000027_1_18 or JBBMFH010000030_1_32 or JBBMFH010000030_1_33 or JBBMFH010000030_1_34 or JBBMFH010000030_1_35 or JBBMFH010000046_1_14.
- 3 H2O + Maltooctaose-e0 -> 4 Maltose in the extracellular space. alpha or beta glcosidase (acting on maltooctaose) (EC 3.2.1.1), encoded by JBBMFH010000001_1_34 or JBBMFH010000010_1_24 or JBBMFH010000024_1_18 or JBBMFH010000034_1_18.
- 2 H2O + Maltohexaose-e0 -> 3 Maltose in the extracellular space. alpha or beta glcosidase (acting on maltohexose) (EC 3.2.1.1), encoded by JBBMFH010000001_1_34 or JBBMFH010000010_1_24 or JBBMFH010000024_1_18 or JBBMFH010000034_1_18.
- 5 H2O + Maltoundecaose-e0 -> D-Glucose + 5 Maltose in the extracellular space. alpha or beta glcosidase (acting on maltoundecaose) (EC 3.2.1.1), encoded by JBBMFH010000001_1_34 or JBBMFH010000010_1_24 or JBBMFH010000024_1_18 or JBBMFH010000034_1_18.
- 26 H2O + starch (n=27, 3xalpha1-6, 23xalpha1-4)-e0 -> 27 D-Glucose in the extracellular space. gamma-amylase (exo, acting on n=27 starch) (EC 3.2.1.3), no gene assigned.
- Maltotridecaose-e0 + 12 H2O -> 13 D-Glucose in the extracellular space. gamma-amylase (exo, acting on maltotridecaose) (EC 3.2.1.3), no gene assigned.
- 10 H2O + Maltoundecaose-e0 -> 11 D-Glucose in the extracellular space. gamma-amylase (exo, acting on Maltoundecaose) (EC 3.2.1.3), no gene assigned.
- 7 H2O + Maltooctaose-e0 -> 8 D-Glucose in the extracellular space. gamma-amylase (exo, acting on Maltooctaose) (EC 3.2.1.3), no gene assigned.
- 5 H2O + Maltohexaose-e0 -> 6 D-Glucose in the extracellular space. gamma-amylase (exo, acting on Maltohexaose) (EC 3.2.1.3), no gene assigned.
- 18 H2O + starch (n=19, 3xalpha1-6, 15xalpha1-4)-e0 -> 19 D-Glucose in the extracellular space. gamma-amylase (exo, acting on n=19 starch) (EC 3.2.1.3), no gene assigned.

Genes: JBBMFH010000008_1_145, JBBMFH010000002_1_190, JBBMFH010000003_1_199, JBBMFH010000003_1_2, JBBMFH010000006_1_57, JBBMFH010000009_1_61, JBBMFH010000014_1_97, JBBMFH010000017_1_73, JBBMFH010000025_1_29, JBBMFH010000027_1_18, JBBMFH010000030_1_32, JBBMFH010000046_1_14, JBBMFH010000001_1_265, JBBMFH010000009_1_92, JBBMFH010000030_1_33, JBBMFH010000030_1_34, JBBMFH010000030_1_35, JBBMFH010000001_1_34, JBBMFH010000010_1_24, JBBMFH010000024_1_18, JBBMFH010000034_1_18